De Novo Triacylglycerol Biosynthesis TG(20:0/8:0/i-21:0) (SMP0109279, PW110322)

Organism: Bos taurus
Category: Metabolic
Propagated by homology from PW034824

Steps
1. NADH + Dihydroxyacetone phosphate + Hydrogen Ion => NAD + Glycerol 3-phosphate; enzyme: Glycerol-3-phosphate dehydrogenase [NAD(+)], cytoplasmic (GPD1)
2. Eicosanoyl-CoA + Glycerol 3-phosphate => Coenzyme A + LPA(20:0/0:0); enzyme: Dihydroxyacetone phosphate acyltransferase (GNPAT)
3. Transport: LPA(20:0/0:0) [Mitochondrial Outer Membrane] => LPA(20:0/0:0) [Endoplasmic Reticulum Membrane]
4. LPA(20:0/0:0) + Octanoyl-CoA => Coenzyme A + PA(20:0/8:0); enzyme: 1-acyl-sn-glycerol-3-phosphate acyltransferase alpha (AGPAT1)
5. Water + PA(20:0/8:0) => DG(20:0/8:0/0:0) + Phosphate; enzyme: Lipin 1 (LPIN1)
6. Isoheneicosanoyl-CoA + DG(20:0/8:0/0:0) => Coenzyme A + TG(20:0/8:0/i-21:0); enzyme: Diacylglycerol O-acyltransferase 1 (DGAT1)

Linked pathways
Glycolysis via Dihydroxyacetone phosphate

Proteins
Glycerol-3-phosphate dehydrogenase [NAD(+)], cytoplasmic (GPD1, Q5EA88); Dihydroxyacetone phosphate acyltransferase (GNPAT, A4IF87); Lipin 1 (LPIN1, E1BPE8); Diacylglycerol O-acyltransferase 1 (DGAT1, Q8MK44); 1-acyl-sn-glycerol-3-phosphate acyltransferase alpha (AGPAT1, Q95JH2)

Metabolites
Coenzyme A; DG(20:0/8:0/0:0); Dihydroxyacetone phosphate; Eicosanoyl-CoA; Glycerol 3-phosphate; Hydrogen Ion; Isoheneicosanoyl-CoA; LPA(20:0/0:0); NAD; NADH; Octanoyl-CoA; PA(20:0/8:0); Phosphate; TG(20:0/8:0/i-21:0); Water

Description
A triglyceride (TG, triacylglycerol, TAG, or triacylglyceride) is an ester derived from glycerol and three fatty acids. Triglycerides are the main constituents of body fat in humans and other animals, as well as vegetable fat. They are also present in the blood to enable the bidirectional transference of adipose fat and blood glucose from the liver, and are a major component of human skin oils (Wikipedia). De novo biosynthesis of triglycerides is also known as the phosphatidic acid pathway, and it is mainly associated with the liver and adipose tissue. All membrane-localized enzymes are coloured dark green in the image. First, dihydroxyacetone phosphate (or glycerone phosphate) from glycolysis is used by the cytosolic enzyme glycerol-3-phosphate dehydrogenase [NAD(+)] to synthesize sn-glycerol 3-phosphate. Second, the mitochondrial outer membrane enzyme glycerol-3-phosphate acyltransferase esterifies an acyl-group to the sn-1 position of sn-glycerol 3-phosphate to form 1-acyl-sn-glycerol 3-phosphate (lysophosphatidic acid or LPA). The next three steps are localized to the endoplasmic reticulum membrane. The enzyme 1-acyl-sn-glycerol-3-phosphate acyltransferase converts LPA into phosphatidic acid (1,2-diacyl-sn-glycerol 3-phosphate) by esterifying an acyl-group to the sn-2 position of the glycerol backbone. Next, magnesium-dependent phosphatidate phosphatase catalyzes the conversion of phosphatidic acid into diacylglycerol. Last, the enzyme diacylglycerol O-acyltransferase synthesizes triacylglycerol from diacylglycerol and a fatty acyl-CoA.

References
PMID 8944226